pyruvate fermentation to acetoin III in an organism or community that the file does not name
Subsystem of ec042 (PaulineGHG/aucomana), a genome-scale metabolic model of an organism or community that the file does not name. It holds 3 reactions and 1 gene.

1. Pyruvate carboxy-lyase
   pyruvate + H+ -> acetaldehyde + CO2  (cytosol)
   Genes: EC042_0963

2. pyruvate decarboxylase (acetoin-forming)
   pyruvate + acetaldehyde + H+ -> acetoin + CO2  (cytosol)
   Genes: EC042_0963

3. Acetaldehyde condensation
   2 acetaldehyde -> acetoin  (cytosol)
   Genes: EC042_0963